Citrate cycle (TCA cycle) in Limosilactobacillus fermentum
Subsystem of Lactobacillus fermentum strain S13 (Tjmoutinho/Lactobacillus), a genome-scale metabolic model of Limosilactobacillus fermentum. It holds 5 reactions and 3 genes.
The model file names no subsystems; reactions are grouped by the subsystem or pathway that their identifiers have in BiGG, VMH, KEGG or MetaCyc, so a group may be only a fragment of its pathway.

reaction | equation | compartment | EC | gene rule | PMID
(S)-malate hydro-lyase (fumarate-forming) | L-Malate ⇌ H2O + Fumarate | cytosol | 4.2.1.2 | 1613_._138_._peg_._762 | -
Isocitrate:NADP+ oxidoreductase (decarboxylating) | NADP + Isocitrate ⇌ NADPH + H+ + Oxalosuccinate | cytosol | 1.1.1.42 | 1613_._138_._peg_._291 | -
oxalosuccinate carboxy-lyase (2-oxoglutarate-forming) | H+ + Oxalosuccinate → CO2 + 2-Oxoglutarate | cytosol | 1.1.1.42, 4.1.1.- | 1613_._138_._peg_._291 | -
2-Oxoglutarate:Thiamin diphosphate 2-oxidoreductase(decarboxylating | 2-Oxoglutarate + TPP + H+ → CO2 + 3-Carboxy-1-hydroxypropyl-ThPP | cytosol | 1.2.4.2 | 1613_._138_._peg_._588 | -
3-Carboxy-1-hydroxypropyl-ThPP:lipoamde | Lipoamide + 3-Carboxy-1-hydroxypropyl-ThPP ⇌ TPP + S-Succinyldihydrolipoamide | cytosol | 1.2.4.2 | 1613_._138_._peg_._588 | -